Purine metabolism (De novo) in an organism or community that the file does not name
Subsystem of SRR9275479.asm1 (Gibbons-Lab/2021_microbiome_course_data), a genome-scale metabolic model of an organism or community that the file does not name. It holds 3 reactions and 4 genes.
The model file names no subsystems; reactions are grouped by the subsystem or pathway that their identifiers have in BiGG, VMH, KEGG or MetaCyc, so a group may be only a fragment of its pathway.

1. Phosphoribosylamine---glycine ligase, EC 6.3.4.13
   ATP + Glycine + 5-Phospho-beta-D-ribosylamine <=> ADP + N1-(5-Phospho-D-ribosyl)glycinamide + H+ + Phosphate  (cytosol)
   Genes: k141_28_109

2. Phosphoribosylformylglycinamidine cyclo-ligase, EC 6.3.3.1
   ATP + 2-(Formamido)-N1-(5-phospho-D-ribosyl)acetamidine => ADP + 5-amino-1-(5-phospho-D-ribosyl)imidazole + Phosphate + H+  (cytosol)
   Genes: k141_28_108

3. Phosphoribosylaminoimidazole carboxylase  ATP dependent
   5-amino-1-(5-phospho-D-ribosyl)imidazole + ATP + CO2 + H2O => 5-amino-1-(5-phospho-D-ribosyl)imidazole-4-carboxylate + ADP + 2 H+ + Phosphate  (cytosol)
   Genes: k141_28_112 and k141_28_113